One subsystem of Gut microbiome atlas model msp_0924, a genome-scale metabolic model of Methanobrevibacter smithii 2 (metagenomic species pangenome msp_0924): 36 reactions.
The model file names no subsystems; reactions are grouped by the subsystem or pathway that their identifiers have in BiGG, VMH, KEGG or MetaCyc, so a group may be only a fragment of its pathway.

1. 5-Aminolevulinate hydro-lyase(adding 5-aminolevulinate and, EC 4.2.1.24
   2 5-Aminolevulinate → 2 H2O + H+ + Porphobilinogen  (cytosol)

2. Porphobilinogen ammonia-lyase (polymerizing), EC 2.5.1.61, 4.3.1.8
   H2O + 4 Porphobilinogen → 4 NH3 + Hydroxymethylbilane  (cytosol)

3. Hydroxymethylbilane hydro-lyase(cyclizing), EC 4.2.1.75
   Hydroxymethylbilane ⇌ H2O + UroporphyrinogenIII  (cytosol)

4. S-Adenosyl-L-methionine:uroporphyrin-III C-methyltransferase, EC 2.1.1.107
   2 S-Adenosyl-L-methionine + UroporphyrinogenIII ⇌ 2 S-Adenosyl-homocysteine + 2 H+ + Precorrin 2  (cytosol)

5. S-Adenosyl-L-methionine:precorrin-4 C20-methyltransferase, EC 2.1.1.130
   S-Adenosyl-L-methionine + H+ + Precorrin 2 ⇌ S-Adenosyl-homocysteine + Precorrin 3A  (cytosol)

6. S-Adenosyl-L-methionine:precorrin-3B C17-methyltransferase, EC 2.1.1.131
   S-Adenosyl-L-methionine + Precorrin 3B ⇌ S-Adenosyl-homocysteine + 2 H+ + Precorrin 4  (cytosol)

7. S-adenosyl-L-methionine:precorrin-4 C11 methyltransferase, EC 2.1.1.133
   S-Adenosyl-L-methionine + Precorrin 4 ⇌ S-Adenosyl-homocysteine + H+ + Precorrin 5  (cytosol)

8. precorrin-3B C17-methyltransferase, EC 2.1.1.131
   S-Adenosyl-L-methionine + Cobalt-precorrin 3 ⇌ S-Adenosyl-homocysteine + H+ + Cobalt-precorrin 4  (cytosol)

9. cobalt-precorrin-4 methyltransferase, EC 2.1.1.133
   S-Adenosyl-L-methionine + Cobalt-precorrin 4 ⇌ S-Adenosyl-homocysteine + Cobalt-precorrin 5  (cytosol)

10. rxn07587, EC 2.1.1.195
   S-Adenosyl-homocysteine + H+ + Cobalt-precorrin 6 → S-Adenosyl-L-methionine + Cobalt-precorrin 5B  (cytosol)

11. coproporphyrinogen-III:S-adenosyl-L-methionine, EC 1.3.99.22
   2 S-Adenosyl-L-methionine + CoproporphyrinogenIII ⇌ 2 CO2 + 2 L-Methionine + ProtoporphyrinogenIX + 2 5'-Deoxyadenosine  (cytosol)

12. S-adenosyl-L-methionine:cobalt-factor-II C20-methyltransferase, EC 2.1.1.151
   S-Adenosyl-L-methionine + Cobalt-precorrin 2 ⇌ S-Adenosyl-homocysteine + Cobalt-factor III  (cytosol)

13. rxn07588, EC 2.1.1.-, 2.1.1.132
   S-Adenosyl-homocysteine + H+ + Cobalt-precorrin 7 → S-Adenosyl-L-methionine + Cobalt-precorrin 6B  (cytosol)

14. precorrin-6A reductase, EC 1.3.1.54
   NADPH + H+ + Cobalt-precorrin 6 ⇌ NADP + Cobalt-precorrin 6B  (cytosol)

15. rxn07589, EC 2.1.1.196
   CO2 + S-Adenosyl-homocysteine + Cobalt-precorrin 8 → S-Adenosyl-L-methionine + Cobalt-precorrin 7  (cytosol)

16. rxn07586, EC 3.7.1.12
   H+ + Acetaldehyde + Cobalt-precorrin 5B → H2O + Cobalt-precorrin 5  (cytosol)

17. Uroporphyrinogen-III carboxy-lyase, EC 4.1.1.37
   4 H+ + UroporphyrinogenIII ⇌ 4 CO2 + CoproporphyrinogenIII  (cytosol)

18. (S)-4-Amino-5-oxopentanoate 4,5-aminomutase, EC 5.4.3.8
   5-Aminolevulinate ⇌ L-Glutamate1-semialdehyde  (cytosol)

19. L-glutamate-semialdehyde: NADP+, EC 1.2.1.70
   NADPH + H+ + L-Glutamyl-tRNA-Glu ⇌ NADP + L-Glutamate1-semialdehyde + tRNA-Glu  (cytosol)

20. L-Glutamate:tRNA(Glu) ligase (AMP-forming), EC 6.1.1.17, 6.1.1.24
   ATP + L-Glutamate + H+ + tRNA-Glu → PPi + AMP + L-Glutamyl-tRNA-Glu  (cytosol)

21. S-Adenosyl-L-methionine:uroporphyrin-III C-methyltransferase, EC 4.99.1.4
   2 H+ + Siroheme → Sirohydrochlorin + Fe2+  (cytosol)

22. S-Adenosyl-L-methionine:uroporphyrin-III C-methyltransferase, EC 1.3.1.76, 2.1.1.107
   NADH + H+ + Sirohydrochlorin → NAD + Precorrin 2  (cytosol)

23. Uroporphyrinogen I carboxy-lyase, EC 4.1.1.37
   4 H+ + UroporphyrinogenI ⇌ 4 CO2 + CoproporphyrinogenI  (cytosol)

24. precorrin-6Y:NADP+ oxidoreductase, EC 1.3.1.54
   NADP + Precorrin 6B ⇌ NADPH + H+ + Precorrin 6A  (cytosol)

25. Precorrin 8X 11,12-methylmutase, EC 5.4.1.2
   H+ + Precorrin 8 ⇌ Hydrogenobyrinate  (cytosol)

26. rxn06887, EC 6.3.5.9
   2 H2O + 2 ATP + 2 L-Glutamine + Hydrogenobyrinate ⇌ 2 ADP + 2 Phosphate + 2 L-Glutamate + 2 H+ + Hydrogenobyrinate diamide  (cytosol)

27. adenosylcobyric acid synthase (glutamine-hydrolysing), EC 6.3.5.10
   4 H2O + 4 ATP + 4 L-Glutamine + Adenosyl cobyrinate diamide ⇌ 4 ADP + 4 Phosphate + 4 L-Glutamate + 4 H+ + Adenosylcobyric acid  (cytosol)

28. rxn06979, EC 6.3.1.-
   2 H2O + 2 ATP + 2 L-Glutamine + Cobyrinate ⇌ 2 ADP + 2 Phosphate + 2 L-Glutamate + 2 H+ + Cob(II)yrinate diamide  (cytosol)

29. cobaltochelatase, EC 6.6.1.2
   H2O + ATP + Co2+ + Hydrogenobyrinate diamide ⇌ ADP + Phosphate + 2 H+ + Cob(II)yrinate diamide  (cytosol)

30. adenosylcobyric acid:(R)-1-aminopropan-2-yl phosphate ligase, EC 6.3.1.10
   ATP + (R)-1-Aminopropan-2-yl phosphate + Adenosylcobyric acid ⇌ ADP + Phosphate + 2 H+ + Adenosyl cobinamide phosphate  (cytosol)

31. Adenosyl cobinamide phosphate guanyltransferase, EC 2.7.7.62
   GTP + H+ + Adenosyl cobinamide phosphate ⇌ PPi + Adenosylcobinamide-GDP  (cytosol)

32. Adenosylcobalamin 5'-phosphate synthase, EC 2.7.8.26
   alpha-Ribazole + Adenosylcobinamide-GDP ⇌ GMP + Calomide  (cytosol)

33. adenosylcobinamide amidohydrolase, EC 3.5.1.90
   H2O + Adenosyl cobinamide → 1-Aminopropan-2-ol + Adenosylcobyric acid  (cytosol)

34. sirohydrochlorin cobalt-lyase, EC 4.99.1.3
   Cobalt-precorrin 2 → 2 H+ + Co2+ + Sirohydrochlorin  (cytosol)

35. precorrin-8X methylmutase, EC 5.4.1.2
   Cobalt-precorrin 8 ⇌ Cobyrinate  (cytosol)

36. adenosylcobyric acid:(R)-1-aminopropan-2-ol ligase (ADP-forming), EC 6.3.1.10
   ADP + Phosphate + H+ + Adenosyl cobinamide → ATP + 1-Aminopropan-2-ol + Adenosylcobyric acid  (cytosol)

Subsystem: Porphyrin and chlorophyll metabolism